Carbon metabolism - Psychrobacter urativorans
KEGG pathway pur01200
Organism: Psychrobacter urativorans (Prokaryotes > Bacteria > other Gammaproteobacteria > Psychrobacter)
The steps and any description are KEGG's general ones. This genome's genes are matched to them by orthology.
Class: Pathway map

Carbon metabolism is the most basic aspect of life. This map presents an overall view of central carbon metabolism, where the number of carbons is shown for each compound denoted by a circle, excluding a cofactor (CoA, CoM, THF, or THMPT) that is replaced by an asterisk. The map contains carbon utilization pathways of glycolysis (map00010), pentose phosphate pathway (map00030), and citrate cycle (map00020), and six known carbon fixation pathways (map00710 and map00720) as well as some pathways of methane metabolism (map00680). The six carbon fixation pathways are: (1) reductive pentose phosphate cycle (Calvin cycle) in plants and cyanobacteria that perform oxygenic photosynthesis, (2) reductive citrate cycle in photosynthetic green sulfur bacteria and some chemolithoautotrophs, (3) 3-hydroxypropionate bi-cycle in photosynthetic green nonsulfur bacteria, two variants of 4-hydroxybutyrate pathways in Crenarchaeota called (4) hydroxypropionate-hydroxybutyrate cycle and (5) dicarboxylate-hydroxybutyrate cycle, and (6) reductive acetyl-CoA pathway in methanogenic bacteria.

Citrate cycle (TCA cycle, Krebs cycle) (module M00009, complete in this genome):
1) Acetyl-CoA + Oxaloacetate <=> Citrate. Citrate + CoA <=> Acetyl-CoA + H2O + Oxaloacetate (R00351, EC 2.3.3.1, 2.3.3.5). Catalysed by citrate synthase: gltA (AOC03_06940); 2-methylcitrate synthase: AOC03_01155.
2) Citrate => Isocitrate. Citrate <=> cis-Aconitate + H2O (R01325, EC 4.2.1.3). Catalysed by aconitate hydratase 2 / 2-methylisocitrate dehydratase: AOC03_10215; aconitate hydratase A / 2-methylisocitrate dehydratase: acnA (AOC03_05895). Then: Isocitrate <=> cis-Aconitate + H2O (R01900, EC 4.2.1.3). Catalysed by aconitate hydratase 2 / 2-methylisocitrate dehydratase: AOC03_10215; aconitate hydratase A / 2-methylisocitrate dehydratase: acnA. Alternatively: Citrate <=> Isocitrate (R01324, EC 4.2.1.3). Catalysed by aconitate hydratase 2 / 2-methylisocitrate dehydratase: AOC03_10215; aconitate hydratase A / 2-methylisocitrate dehydratase: acnA.
3) Isocitrate => 2-Oxoglutarate. Isocitrate + NADP+ <=> Oxalosuccinate + NADPH + H+ (R01899, EC 1.1.1.42). Catalysed by isocitrate dehydrogenase: AOC03_08040, AOC03_08045. Then: Oxalosuccinate <=> 2-Oxoglutarate + CO2 (R00268, EC 1.1.1.42). Catalysed by isocitrate dehydrogenase: AOC03_08040, AOC03_08045. Alternatively: Isocitrate + NADP+ <=> 2-Oxoglutarate + CO2 + NADPH + H+ (R00267, EC 1.1.1.42). Catalysed by isocitrate dehydrogenase: AOC03_08040, AOC03_08045.
4) 2-Oxoglutarate + Enzyme N6-(lipoyl)lysine => [Dihydrolipoyllysine-residue succinyltransferase] S-succinyldihydrolipoyllysine. 2-Oxoglutarate + Thiamin diphosphate <=> 3-Carboxy-1-hydroxypropyl-ThPP + CO2 (R00621, EC 1.2.4.2). Catalysed by 2-oxoglutarate dehydrogenase E1 component: AOC03_06965. Then: 3-Carboxy-1-hydroxypropyl-ThPP + Enzyme N6-(lipoyl)lysine <=> [Dihydrolipoyllysine-residue succinyltransferase] S-succinyldihydrolipoyllysine + Thiamin diphosphate (R03316, EC 1.2.4.2). Catalysed by 2-oxoglutarate dehydrogenase E1 component: AOC03_06965. Alternatively: 2-Oxoglutarate + Enzyme N6-(lipoyl)lysine <=> [Dihydrolipoyllysine-residue succinyltransferase] S-succinyldihydrolipoyllysine + CO2 (R01700, EC 1.2.4.2). Catalysed by 2-oxoglutarate dehydrogenase E1 component: AOC03_06965.
5) [Dihydrolipoyllysine-residue succinyltransferase] S-succinyldihydrolipoyllysine => Succinyl-CoA + Enzyme N6-(dihydrolipoyl)lysine. Succinyl-CoA + Enzyme N6-(dihydrolipoyl)lysine <=> CoA + [Dihydrolipoyllysine-residue succinyltransferase] S-succinyldihydrolipoyllysine (R02570, EC 2.3.1.61). Catalysed by 2-oxoglutarate dehydrogenase E2 component (dihydrolipoamide succinyltransferase): AOC03_06970.
6) Enzyme N6-(dihydrolipoyl)lysine => Enzyme N6-(lipoyl)lysine. Enzyme N6-(dihydrolipoyl)lysine + NAD+ <=> Enzyme N6-(lipoyl)lysine + NADH + H+ (R07618, EC 1.8.1.4). Catalysed by dihydrolipoyl dehydrogenase: AOC03_06975, AOC03_10330.
7) Succinyl-CoA <=> Succinate. ATP + Succinate + CoA <=> ADP + Orthophosphate + Succinyl-CoA (R00405, EC 6.2.1.5). Catalysed by succinyl-CoA synthetase alpha subunit: AOC03_06985; succinyl-CoA synthetase beta subunit: sucC (AOC03_06980). Alternatively: Succinyl-CoA + Acetate <=> Acetyl-CoA + Succinate (R10343, EC 2.8.3.18). Catalysed by succinyl-CoA:acetate CoA-transferase: AOC03_07445.
8) Succinate <=> Fumarate. Quinone + Succinate <=> Hydroquinone + Fumarate (R02164, EC 1.3.5.1). Catalysed by succinate dehydrogenase flavoprotein subunit: AOC03_06955; succinate dehydrogenase iron-sulfur subunit: sdhB (AOC03_06960); succinate dehydrogenase cytochrome b subunit: AOC03_06945; succinate dehydrogenase membrane anchor subunit: AOC03_06950.
9) Fumarate <=> (S)-Malate. (S)-Malate <=> Fumarate + H2O (R01082, EC 4.2.1.2). Catalysed by fumarate hydratase, class II: AOC03_09560.
10) (S)-Malate <=> Oxaloacetate. (S)-Malate + NAD+ <=> Oxaloacetate + NADH + H+ (R00342, EC 1.1.1.37). Catalysed by malate dehydrogenase: AOC03_04310.

Methylcitrate cycle (module M00982, complete in this genome):
1) Oxaloacetate + Propanoyl-CoA <=> 2-Methylcitrate. 2-Methylcitrate + CoA <=> Propanoyl-CoA + Oxaloacetate + H2O (R00931, EC 2.3.3.5). Catalysed by 2-methylcitrate synthase: AOC03_01155.
2) 2-Methylcitrate => 2-Methyl-trans-aconitate. 2-Methylcitrate <=> 2-Methyl-trans-aconitate + H2O (R11263, EC 4.2.1.117). Catalysed by 2-methylcitrate dehydratase (2-methyl-trans-aconitate forming): AOC03_01150.
3) 2-Methyl-trans-aconitate <=> (Z)-But-2-ene-1,2,3-tricarboxylate (R11264, EC 5.3.3.-). Catalysed by 2-methylaconitate isomerase: AOC03_01140.
- Alternative to steps 2-3: 2-Methylcitrate => (Z)-But-2-ene-1,2,3-tricarboxylate. 2-Methylcitrate <=> (Z)-But-2-ene-1,2,3-tricarboxylate + H2O (R04424, EC 4.2.1.79). Catalysed by 2-methylcitrate dehydratase: prpD (AOC03_01120).
4) (Z)-But-2-ene-1,2,3-tricarboxylate <=> (2S,3R)-3-Hydroxybutane-1,2,3-tricarboxylate. (2S,3R)-3-Hydroxybutane-1,2,3-tricarboxylate <=> (Z)-But-2-ene-1,2,3-tricarboxylate + H2O (R04425, EC 4.2.1.99). Catalysed by aconitate hydratase 2 / 2-methylisocitrate dehydratase: AOC03_10215; aconitate hydratase A / 2-methylisocitrate dehydratase: acnA.
5) (2S,3R)-3-Hydroxybutane-1,2,3-tricarboxylate <=> Succinate. (2S,3R)-3-Hydroxybutane-1,2,3-tricarboxylate <=> Pyruvate + Succinate (R00409, EC 4.1.3.30). Catalysed by isocitrate/methylisocitrate lyase: AOC03_09715; methylisocitrate lyase: prpB (AOC03_01160).
6) Succinate <=> Fumarate. Reaction R02164 (AOC03_06955, sdhB, AOC03_06945, AOC03_06950), as in step 8 of module M00009.
7) Fumarate <=> (S)-Malate. Reaction R01082 (AOC03_09560), as in step 9 of module M00009.
8) (S)-Malate <=> Oxaloacetate. Reaction R00342 (AOC03_04310), as in step 10 of module M00009.

Pentose phosphate pathway, non-oxidative phase, fructose-6P => ribose-5P (module M00007, complete in this genome):
1) D-Fructose 6-phosphate + D-Glyceraldehyde 3-phosphate <=> D-Erythrose 4-phosphate + D-Xylulose 5-phosphate (R01067, EC 2.2.1.1). Catalysed by transketolase: AOC03_09765.
2) D-Erythrose 4-phosphate + D-Fructose 6-phosphate <=> Sedoheptulose 7-phosphate + D-Glyceraldehyde 3-phosphate. Sedoheptulose 7-phosphate + D-Glyceraldehyde 3-phosphate <=> D-Erythrose 4-phosphate + D-Fructose 6-phosphate (R08575, EC 2.2.1.2). Catalysed by transaldolase: AOC03_00780.
3) Sedoheptulose 7-phosphate + D-Glyceraldehyde 3-phosphate <=> D-Ribose 5-phosphate + D-Xylulose 5-phosphate (R01641, EC 2.2.1.1). Catalysed by transketolase: AOC03_09765.
4) D-Xylulose 5-phosphate <=> D-Ribulose 5-phosphate. D-Ribulose 5-phosphate <=> D-Xylulose 5-phosphate (R01529, EC 5.1.3.1). Catalysed by ribulose-phosphate 3-epimerase: AOC03_04055.
5) D-Ribulose 5-phosphate <=> D-Ribose 5-phosphate. D-Ribose 5-phosphate <=> D-Ribulose 5-phosphate (R01056, EC 5.3.1.6). Catalysed by ribose 5-phosphate isomerase A: AOC03_00275.

Glyoxylate cycle (module M00012, complete in this genome):
1) Acetyl-CoA + Oxaloacetate <=> Citrate. Reaction R00351 (gltA, AOC03_01155), as in step 1 of module M00009.
2) Citrate => cis-Aconitate. Reaction R01325 (AOC03_10215, acnA), as in step 2 of module M00009.
3) cis-Aconitate => Isocitrate. Reaction R01900 (AOC03_10215, acnA), as in step 2 of module M00009.
4) Isocitrate => Glyoxylate. Isocitrate <=> Succinate + Glyoxylate (R00479, EC 4.1.3.1). Catalysed by isocitrate/methylisocitrate lyase: AOC03_09715.
5) Acetyl-CoA + Glyoxylate <=> (S)-Malate. (S)-Malate + CoA <=> Acetyl-CoA + H2O + Glyoxylate (R00472, EC 2.3.3.9). Catalysed by malate synthase: AOC03_09615.
6) (S)-Malate <=> Oxaloacetate. Reaction R00342 (AOC03_04310), as in step 10 of module M00009.

Glycine cleavage system (module M00621, complete in this genome):
1) Glycine + Lipoylprotein <=> [Protein]-S8-aminomethyldihydrolipoyllysine + CO2 (R03425, EC 1.4.4.2). Catalysed by glycine cleavage system P protein (glycine dehydrogenase): AOC03_10470.
2) [Protein]-S8-aminomethyldihydrolipoyllysine + Tetrahydrofolate <=> Dihydrolipoylprotein + 5,10-Methylenetetrahydrofolate + Ammonia (R04125, EC 2.1.2.10). Catalysed by glycine cleavage system T protein (aminomethyltransferase): gcvT (AOC03_10485).
3) Dihydrolipoylprotein => Lipoylprotein. Dihydrolipoylprotein + NAD+ <=> Lipoylprotein + NADH + H+ (R03815, EC 1.8.1.4). Catalysed by dihydrolipoyl dehydrogenase: AOC03_06975, AOC03_10330.
4) From the substrate of step 2: Glycine + Tetrahydrofolate => Ammonia + 5,10-Methylenetetrahydrofolate. Glycine + Tetrahydrofolate + NAD+ <=> 5,10-Methylenetetrahydrofolate + Ammonia + CO2 + NADH + H+ (R01221, EC 1.4.1.27). Catalysed by glycine cleavage system P protein (glycine dehydrogenase): AOC03_10470; dihydrolipoyl dehydrogenase: AOC03_06975, AOC03_10330; glycine cleavage system T protein (aminomethyltransferase): gcvT; glycine cleavage system H protein: AOC03_10480.

Serine biosynthesis, glycerate-3P => serine (module M00020, complete in this genome):
1) 3-Phospho-D-glycerate => 3-Phosphonooxypyruvate. 3-Phospho-D-glycerate + NAD+ <=> 3-Phosphonooxypyruvate + NADH + H+ (R01513, EC 1.1.1.95). Catalysed by D-3-phosphoglycerate dehydrogenase / 2-oxoglutarate reductase: AOC03_08475.
2) 3-Phosphonooxypyruvate => O-Phospho-L-serine. O-Phospho-L-serine + 2-Oxoglutarate <=> 3-Phosphonooxypyruvate + L-Glutamate (R04173, EC 2.6.1.52). Catalysed by phosphoserine aminotransferase: AOC03_00410.
3) O-Phospho-L-serine => L-Serine. O-Phospho-L-serine + H2O <=> L-Serine + Orthophosphate (R00582, EC 3.1.3.3). Catalysed by phosphoserine phosphatase: AOC03_04805; phosphoserine / homoserine phosphotransferase: AOC03_01510.

Phosphate acetyltransferase-acetate kinase pathway, acetyl-CoA => acetate (module M00579, complete in this genome):
1) Acetyl-CoA <=> Acetyl phosphate. Acetyl-CoA + Orthophosphate <=> CoA + Acetyl phosphate (R00230, EC 2.3.1.8). Catalysed by phosphate acetyltransferase: AOC03_07520.
2) Acetyl phosphate <=> Acetate. ATP + Acetate <=> ADP + Acetyl phosphate (R00315, EC 2.7.2.1). Catalysed by acetate kinase: AOC03_07525.

Reductive pentose phosphate cycle (Calvin cycle) (module M00165, partly present):
1) CO2 + D-Ribulose 1,5-bisphosphate => 3-Phospho-D-glycerate. Reaction R00024. No gene is listed for this step.
2) 3-Phospho-D-glycerate <=> 3-Phospho-D-glyceroyl phosphate. ATP + 3-Phospho-D-glycerate <=> ADP + 3-Phospho-D-glyceroyl phosphate (R01512, EC 2.7.2.3). Catalysed by phosphoglycerate kinase: AOC03_02855.
3) 3-Phospho-D-glyceroyl phosphate <=> D-Glyceraldehyde 3-phosphate. D-Glyceraldehyde 3-phosphate + Orthophosphate + NAD+ <=> 3-Phospho-D-glyceroyl phosphate + NADH + H+ (R01061, EC 1.2.1.12). Catalysed by glyceraldehyde 3-phosphate dehydrogenase (phosphorylating): AOC03_09805, AOC03_10780.
4) D-Glyceraldehyde 3-phosphate <=> Glycerone phosphate (R01015, EC 5.3.1.1). Catalysed by triosephosphate isomerase (TIM): AOC03_06760.
5) D-Glyceraldehyde 3-phosphate + Glycerone phosphate <=> D-Fructose 1,6-bisphosphate. D-Fructose 1,6-bisphosphate <=> Glycerone phosphate + D-Glyceraldehyde 3-phosphate (R01068, EC 4.1.2.13). Catalysed by fructose-bisphosphate aldolase, class I: AOC03_06870; fructose-bisphosphate aldolase, class II: AOC03_02845.
6) D-Fructose 1,6-bisphosphate => D-Fructose 6-phosphate. D-Fructose 1,6-bisphosphate + H2O <=> D-Fructose 6-phosphate + Orthophosphate (R00762, EC 3.1.3.11). Catalysed by fructose-1,6-bisphosphatase I: AOC03_03600.
7) D-Fructose 6-phosphate + D-Glyceraldehyde 3-phosphate <=> D-Erythrose 4-phosphate + D-Xylulose 5-phosphate. Reaction R01067 (AOC03_09765), as in step 1 of module M00007.
8) D-Erythrose 4-phosphate + Glycerone phosphate => Sedoheptulose 1,7-bisphosphate. Sedoheptulose 1,7-bisphosphate <=> Glycerone phosphate + D-Erythrose 4-phosphate (R01829, EC 4.1.2.13). Catalysed by fructose-bisphosphate aldolase, class I: AOC03_06870; fructose-bisphosphate aldolase, class II: AOC03_02845.
9) From the product of step 7: D-Erythrose 4-phosphate + D-Fructose 6-phosphate <=> Sedoheptulose 7-phosphate + D-Glyceraldehyde 3-phosphate. Reaction R08575 (AOC03_00780), as in step 2 of module M00007.
10) From the product of step 8: Sedoheptulose 1,7-bisphosphate => Sedoheptulose 7-phosphate. Reaction R01845. No gene is listed for this step.
11) Sedoheptulose 7-phosphate + D-Glyceraldehyde 3-phosphate <=> D-Ribose 5-phosphate + D-Xylulose 5-phosphate. Reaction R01641 (AOC03_09765), as in step 3 of module M00007.
12) D-Ribose 5-phosphate <=> D-Ribulose 5-phosphate. Reaction R01056 (AOC03_00275), as in step 5 of module M00007.
13) From the product of step 11: D-Xylulose 5-phosphate <=> D-Ribulose 5-phosphate. Reaction R01529 (AOC03_04055), as in step 4 of module M00007.
14) D-Ribulose 5-phosphate => D-Ribulose 1,5-bisphosphate. Reaction R01523. No gene is listed for this step.

Glycolysis (Embden-Meyerhof pathway), glucose => pyruvate (module M00001, partly present):
1) alpha-D-Glucose => alpha-D-Glucose 6-phosphate. Reaction R01786 or R02189 or R09085. No gene is listed for this step.
2) alpha-D-Glucose 6-phosphate <=> D-Fructose 6-phosphate (R13199, EC 5.3.1.9). Catalysed by glucose-6-phosphate isomerase: AOC03_07000.
3) D-Fructose 6-phosphate => D-Fructose 1,6-bisphosphate. Reaction R00756 or R05805. No gene is listed for this step.
4) D-Fructose 1,6-bisphosphate <=> Glycerone phosphate + D-Glyceraldehyde 3-phosphate. Reaction R01068 (AOC03_06870, AOC03_02845), as in step 5 of module M00165.
5) Glycerone phosphate <=> D-Glyceraldehyde 3-phosphate. Reaction R01015 (AOC03_06760), as in step 4 of module M00165.
6) D-Glyceraldehyde 3-phosphate <=> 3-Phospho-D-glyceroyl phosphate. Reaction R01061 (AOC03_09805, AOC03_10780), as in step 3 of module M00165.
7) 3-Phospho-D-glyceroyl phosphate <=> 3-Phospho-D-glycerate. Reaction R01512 (AOC03_02855), as in step 2 of module M00165.
8) 3-Phospho-D-glycerate <=> 2-Phospho-D-glycerate. 2-Phospho-D-glycerate <=> 3-Phospho-D-glycerate (R01518, EC 5.4.2.12). Catalysed by 2,3-bisphosphoglycerate-independent phosphoglycerate mutase: AOC03_02895.
9) 2-Phospho-D-glycerate <=> Phosphoenolpyruvate. 2-Phospho-D-glycerate <=> Phosphoenolpyruvate + H2O (R00658, EC 4.2.1.11). Catalysed by enolase 1/2/3: eno (AOC03_09660).
10) Phosphoenolpyruvate => Pyruvate. Reaction R00200. No gene is listed for this step.

Photorespiration (module M00532, partly present):
1) D-Ribulose 1,5-bisphosphate => 2-Phosphoglycolate + 3-Phospho-D-glycerate. Reaction R03140. No gene is listed for this step.
2) 2-Phosphoglycolate => Glycolate. Reaction R01334. No gene is listed for this step.
3) Glycolate + Oxygen => Glyoxylate + Hydrogen peroxide. Reaction R00475. No gene is listed for this step.
4) Hydrogen peroxide => Oxygen. 2 Hydrogen peroxide <=> Oxygen + 2 H2O (R00009, EC 1.11.1.6). Catalysed by catalase: AOC03_03425, AOC03_09200.
5) From the product of step 3: Glyoxylate + L-Glutamate => 2-Oxoglutarate + Glycine. Glycine + 2-Oxoglutarate <=> Glyoxylate + L-Glutamate (R00372, EC 2.6.1.44). Catalysed by alanine-glyoxylate transaminase / serine-glyoxylate transaminase / serine-pyruvate transaminase: AOC03_11545.
- Alternative to step 5: Glyoxylate => Glycine. L-Alanine + Glyoxylate <=> Pyruvate + Glycine (R00369, EC 2.6.1.44). Catalysed by alanine-glyoxylate transaminase / serine-glyoxylate transaminase / serine-pyruvate transaminase: AOC03_11545.
6) Glycine => L-Serine. 5,10-Methylenetetrahydrofolate + Glycine + H2O <=> Tetrahydrofolate + L-Serine (R00945, EC 2.1.2.1). Catalysed by glycine hydroxymethyltransferase: glyA (AOC03_08065).
7) L-Serine + Glyoxylate <=> Hydroxypyruvate + Glycine (R00588, EC 2.6.1.45). Catalysed by alanine-glyoxylate transaminase / serine-glyoxylate transaminase / serine-pyruvate transaminase: AOC03_11545.
8) Hydroxypyruvate => D-Glycerate. D-Glycerate + NAD+ <=> Hydroxypyruvate + NADH + H+ (R01388, EC 1.1.1.29). Catalysed by glycerate dehydrogenase: AOC03_05480.
9) D-Glycerate => 3-Phospho-D-glycerate. Reaction R01514. No gene is listed for this step.
10) From the product of step 7: Glycine => Ammonia. Reaction R01221 (AOC03_10470, AOC03_06975, AOC03_10330, gcvT, AOC03_10480), as in step 4 of module M00621.

Further reactions:
- Acetyl-CoA => Malonyl-CoA. ATP + Acetyl-CoA + HCO3- <=> ADP + Orthophosphate + Malonyl-CoA (R00742, EC 6.4.1.2). Catalysed by acetyl-CoA carboxylase, biotin carboxylase subunit: AOC03_00560; acetyl-CoA carboxylase carboxyl transferase subunit alpha: AOC03_07280; acetyl-CoA carboxylase carboxyl transferase subunit beta: AOC03_03910; acetyl-CoA carboxylase biotin carboxyl carrier protein: AOC03_00565.
- 3-Hydroxypropionyl-CoA => Propenoyl-CoA. 3-Hydroxypropionyl-CoA <=> Propenoyl-CoA + H2O (R03045, EC 4.2.1.17). Catalysed by 3-hydroxyacyl-CoA dehydrogenase / enoyl-CoA hydratase / 3-hydroxybutyryl-CoA epimerase / enoyl-CoA isomerase: fadB (AOC03_05160).
- Crotonoyl-CoA <=> (S)-3-Hydroxybutanoyl-CoA. (S)-3-Hydroxybutanoyl-CoA <=> Crotonoyl-CoA + H2O (R03026, EC 4.2.1.17). Catalysed by 3-hydroxyacyl-CoA dehydrogenase / enoyl-CoA hydratase / 3-hydroxybutyryl-CoA epimerase / enoyl-CoA isomerase: fadB.
- (S)-3-Hydroxybutanoyl-CoA <=> Acetoacetyl-CoA. (S)-3-Hydroxybutanoyl-CoA + NAD+ <=> Acetoacetyl-CoA + NADH + H+ (R01975, EC 1.1.1.35). Catalysed by 3-hydroxyacyl-CoA dehydrogenase / enoyl-CoA hydratase / 3-hydroxybutyryl-CoA epimerase / enoyl-CoA isomerase: fadB.
- Acetoacetyl-CoA <=> Acetyl-CoA. 2 Acetyl-CoA <=> CoA + Acetoacetyl-CoA (R00238, EC 2.3.1.9). Catalysed by acetyl-CoA C-acetyltransferase: AOC03_07860, AOC03_11265.
- Pyruvate => Phosphoenolpyruvate. ATP + Pyruvate + H2O <=> AMP + Phosphoenolpyruvate + Orthophosphate (R00199, EC 2.7.9.2). Catalysed by pyruvate, water dikinase: AOC03_11100.
- (S)-Malate <=> Pyruvate. (S)-Malate + NAD+ <=> Pyruvate + CO2 + NADH + H+ (R00214, EC 1.1.1.38). Catalysed by malate dehydrogenase (oxaloacetate-decarboxylating): AOC03_01040.
- Acetate => Acetyl-CoA. ATP + Acetate + CoA <=> AMP + Diphosphate + Acetyl-CoA (R00235, EC 6.2.1.1). Catalysed by acetyl-CoA synthetase: AOC03_07435.
- 10-Formyltetrahydrofolate => 5,10-Methenyltetrahydrofolate. 5,10-Methenyltetrahydrofolate + H2O <=> 10-Formyltetrahydrofolate + H+ (R01655, EC 3.5.4.9). Catalysed by methylenetetrahydrofolate dehydrogenase (NADP+) / methenyltetrahydrofolate cyclohydrolase: AOC03_02340.
- 5,10-Methenyltetrahydrofolate => 5,10-Methylenetetrahydrofolate. 5,10-Methylenetetrahydrofolate + NADP+ <=> 5,10-Methenyltetrahydrofolate + NADPH (R01220, EC 1.5.1.5). Catalysed by methylenetetrahydrofolate dehydrogenase (NADP+) / methenyltetrahydrofolate cyclohydrolase: AOC03_02340.
- 5,10-Methylenetetrahydrofolate => 5-Methyltetrahydrofolate. 5-Methyltetrahydrofolate + NAD+ <=> 5,10-Methylenetetrahydrofolate + NADH + H+ (R07168, EC 1.5.1.54). Catalysed by methylenetetrahydrofolate reductase (NADH): AOC03_00340.
- (S)-Malate <=> Pyruvate + CO2. (S)-Malate + NADP+ <=> Pyruvate + CO2 + NADPH + H+ (R00216, EC 1.1.1.40). Catalysed by malate dehydrogenase (oxaloacetate-decarboxylating)(NADP+): AOC03_11735.
- L-Serine => O-Acetyl-L-serine. L-Serine + Acetyl-CoA <=> O-Acetyl-L-serine + CoA (R00586, EC 2.3.1.30). Catalysed by serine O-acetyltransferase: AOC03_00825.
- D-Ribose 5-phosphate <=> 5-Phospho-alpha-D-ribose 1-diphosphate. ATP + D-Ribose 5-phosphate <=> AMP + 5-Phospho-alpha-D-ribose 1-diphosphate (R01049, EC 2.7.6.1). Catalysed by ribose-phosphate pyrophosphokinase: AOC03_07340.
- Pyruvate => Acetyl-CoA. Pyruvate + CoA + NAD+ <=> Acetyl-CoA + CO2 + NADH + H+ (R00209, EC 1.2.1.104). Catalysed by pyruvate dehydrogenase E1 component: aceE (AOC03_11185); dihydrolipoyl dehydrogenase: AOC03_06975, AOC03_10330; pyruvate dehydrogenase E2 component (dihydrolipoyllysine-residue acetyltransferase): AOC03_11190.
- 2-Oxoglutarate => Succinyl-CoA. 2-Oxoglutarate + CoA + NAD+ <=> Succinyl-CoA + CO2 + NADH + H+ (R08549, EC 1.2.1.105). Catalysed by 2-oxoglutarate dehydrogenase E1 component: AOC03_06965; dihydrolipoyl dehydrogenase: AOC03_06975, AOC03_10330; 2-oxoglutarate dehydrogenase E2 component (dihydrolipoamide succinyltransferase): AOC03_06970.
- alpha-D-Glucose 6-phosphate <=> beta-D-Fructose 6-phosphate (R02740, EC 5.3.1.9). Catalysed by glucose-6-phosphate isomerase: AOC03_07000.
- L-Serine => Ammonia + Pyruvate. L-Serine <=> Pyruvate + Ammonia (R00220, EC 4.3.1.17, 4.3.1.19). Catalysed by L-serine dehydratase: AOC03_00745; threonine dehydratase: AOC03_00270.
- Ammonia => Carbamoyl phosphate. ATP + Ammonia + HCO3- <=> ADP + Carbamoyl phosphate + H2O (R00150, EC 2.7.2.2). Catalysed by carbamate kinase: AOC03_11550.
- Formaldehyde => Formate. S-Formylglutathione + H2O <=> Formate + Glutathione (R00527, EC 3.1.2.12). Catalysed by S-formylglutathione hydrolase: AOC03_04065.
- Formaldehyde => Formate. S-(Hydroxymethyl)glutathione + NAD+ <=> S-Formylglutathione + NADH + H+ (R06983, EC 1.1.1.284). Catalysed by S-(hydroxymethyl)glutathione dehydrogenase / alcohol dehydrogenase: AOC03_09360.

Modules complete in this genome:
- Serine biosynthesis, glycerate-3P => serine (M00020)
- Citrate cycle, first carbon oxidation, oxaloacetate => 2-oxoglutarate (M00010)
- Citrate cycle, second carbon oxidation, 2-oxoglutarate => oxaloacetate (M00011)
- Glyoxylate cycle (M00012)
- PRPP biosynthesis, ribose-5P => PRPP (M00005)
- Pentose phosphate pathway, non-oxidative phase, fructose-6P => ribose-5P (M00007)
- Citrate cycle (TCA cycle, Krebs cycle) (M00009)
- Glycine cleavage system (M00621)
- Phosphate acetyltransferase-acetate kinase pathway, acetyl-CoA => acetate (M00579)
- Pyruvate oxidation, pyruvate => acetyl-CoA (M00307)
- Methylcitrate cycle (M00982)
